One subsystem of SRR9222136.asm1 (Gibbons-Lab/2021_microbiome_course_data), a genome-scale metabolic model of an organism or community that the file does not name: 5 reactions and 8 genes.
The model file names no subsystems; reactions are grouped by the subsystem or pathway that their identifiers have in BiGG, VMH, KEGG or MetaCyc, so a group may be only a fragment of its pathway.

reaction | equation | compartment | EC | gene rule | PMID
Cytochrome-c oxidase (2 protons translocated) periplasm | 2 Ferrocytochrome C [cytosol] + 4 H+ [cytosol] + 0.5 O2 [cytosol] => 2 Ferricytochrome c [cytosol] + H2O [cytosol] + 2 H+ [periplasm] | several | 1.9.3.1 | - | -
Cytochrome b Cytochrome c electron transfer | Ferricytochrome c + Ferrocytochrome c C42H53FeN8O6S2 <=> Ferricytochrome b + Ferrocytochrome C | cytosol | - | k141_73_297 | -
Cytochrome b Menaquinone oxidoreductase | 2 Ferricytochrome b [cytosol] + Menaquinol 8 [cytosol] => 2 Ferrocytochrome c C42H53FeN8O6S2 [cytosol] + 2 H+ [periplasm] + Menaquinone 8 [cytosol] | several | - | k141_46_18 | -
Menaquinone:FAD oxidoreductase | FADH2 + Menaquinone 8 => FAD + Menaquinol 8 | cytosol | - | k141_49_86 or (k141_49_85 and k141_49_86) | -
Hydrogenase (menaquinone8: 2 protons) | Hydrogen [cytosol] + 2 H+ [cytosol] + Menaquinone 8 [cytosol] => 2 H+ [extracellular space] + Menaquinol 8 [cytosol] | several | - | k141_46_12 and k141_46_13 and k141_46_14 and k141_46_15 | -

Subsystem: Energy Metabolism